De Novo Triacylglycerol Biosynthesis TG(a-25:0/i-18:0/a-15:0) (SMP0039446, PW040350)

Organism: Homo sapiens
Category: Metabolic

Description:
A triglyceride (TG, triacylglycerol, TAG, or triacylglyceride) is an ester derived from glycerol and three fatty acids. Triglycerides are the main constituents of body fat in humans and other animals, as well as vegetable fat. They are also present in the blood to enable the bidirectional transference of adipose fat and blood glucose from the liver, and are a major component of human skin oils. (Wikipedia) De novo biosynthesis of triglycerides is also known as the phosphatidic acid pathway, and it is mainly associated with the liver and adipose tissue. All membrane-localized enzymes are coloured dark green in the image. First, dihydroxyacetone phosphate (or glycerone phosphate) from glycolysis is used by the cytosolic enzyme glycerol-3-phosphate dehydrogenase [NAD(+)] to synthesize sn-glycerol 3-phosphate. Second, the mitochondrial outer membrane enzyme glycerol-3-phosphate acyltransferase esterifies an acyl-group to the sn-1 position of sn-glycerol 3-phosphate to form 1-acyl-sn-glycerol 3-phosphate (lysophosphatidic acid or LPA). The next three steps are localized to the endoplasmic reticulum membrane. The enzyme 1-acyl-sn-glycerol-3-phosphate acyltransferase converts LPA into phosphatidic acid (1,2-diacyl-sn-glycerol 3-phosphate) by esterifying an acyl-group to the sn-2 position of the glycerol backbone. Next, magnesium-dependent phosphatidate phosphatase catalyzes the conversion of phosphatidic acid into diacylglycerol. Last, the enzyme diacylglycerol O-acyltransferase synthesizes triacylglycerol from diacylglycerol and a fatty acyl-CoA.

Reactions:
1. NADH + Dihydroxyacetone phosphate + Hydrogen Ion => NAD + Glycerol 3-phosphate; catalyst: Glycerol-3-phosphate dehydrogenase [NAD(+)], cytoplasmic (GPD1)
2. Anteisopentacosanoyl-CoA + Glycerol 3-phosphate => Coenzyme A + LPA(a-25:0/0:0); catalyst: Glycerol-3-phosphate acyltransferase 1, mitochondrial (GPAM)
3. LPA(a-25:0/0:0) + Isooctadecanoyl-CoA => Coenzyme A + PA(a-25:0/i-18:0); catalyst: 1-acyl-sn-glycerol-3-phosphate acyltransferase alpha (AGPAT1)
4. PA(a-25:0/i-18:0) + Water => DG(a-25:0/i-18:0/0:0) + Phosphate; catalyst: Phosphatidate phosphatase LPIN1 (LPIN1)
5. Anteisopentadecanoyl-CoA + DG(a-25:0/i-18:0/0:0) => Coenzyme A + TG(a-25:0/i-18:0/a-15:0); catalyst: Diacylglycerol O-acyltransferase 1 (DGAT1)

Linked pathways:
Glycolysis via Dihydroxyacetone phosphate

Proteins:
Glycerol-3-phosphate acyltransferase 1, mitochondrial (GPAM, Q9HCL2); Glycerol-3-phosphate dehydrogenase [NAD(+)], cytoplasmic (GPD1, P21695); 1-acyl-sn-glycerol-3-phosphate acyltransferase alpha (AGPAT1, Q99943); Diacylglycerol O-acyltransferase 1 (DGAT1, O75907); Phosphatidate phosphatase LPIN1 (LPIN1, Q14693)

Metabolites:
Anteisopentacosanoyl-CoA; Anteisopentadecanoyl-CoA; Coenzyme A; DG(a-25:0/i-18:0/0:0); Dihydroxyacetone phosphate; Glycerol 3-phosphate; Hydrogen Ion; Isooctadecanoyl-CoA; LPA(a-25:0/0:0); NAD; NADH; PA(a-25:0/i-18:0); Phosphate; TG(a-25:0/i-18:0/a-15:0); Water

References:
PMID 18238778, PMID 21873652, PMID 16214399, PMID 8944226, PMID 24549054, PMID 7772607, PMID 14702039, PMID 17974005